Citrate cycle (TCA cycle) in Clostridiales bacterium UBA4224
Subsystem of 1950876.0 (lanl/friendlyNets), a genome-scale metabolic model of Clostridiales bacterium UBA4224. It holds 5 reactions and 6 genes.
The model file names no subsystems; reactions are grouped by the subsystem or pathway that their identifiers have in BiGG, VMH, KEGG or MetaCyc, so a group may be only a fragment of its pathway.

1. isocitrate hydro-lyase (cis-aconitate-forming) (rxn01388_c0), EC 4.2.1.3
   Isocitrate ⇌ cis-Aconitate + H2O  (cytosol)
   Genes: MCX7951773.1

2. citrate hydro-lyase (cis-aconitate-forming) (rxn00974_c0), EC 4.2.1.3, 4.2.1.4
   Citrate ⇌ H2O + cis-Aconitate  (cytosol)
   Genes: MCX7951773.1

3. acetyl-CoA:oxaloacetate C-acetyltransferase (thioester-hydrolysing) (rxn00256_c0), EC 2.3.3.1, 2.3.3.16, 2.3.3.3
   H2O + Acetyl-CoA + Oxaloacetate → CoA + H+ + Citrate  (cytosol)
   Genes: MCX7951774.1

4. 2-oxoglutarate:ferredoxin oxidoreductase (decarboxylating) (rxn14048_c0), EC 1.2.7.3
   CoA + 2-Oxoglutarate + 2 Oxidizedferredoxin → CO2 + H+ + Succinyl-CoA + 2 Reducedferredoxin  (cytosol)
   Genes: MCX7950615.1 or MCX7950614.1 or MCX7950616.1 or MCX7950613.1

5. (S)-malate hydro-lyase (fumarate-forming) (rxn00799_c0), EC 4.2.1.2
   H2O + Fumarate → L-Malate  (cytosol)

Genes: MCX7951773.1, MCX7951774.1, MCX7950615.1, MCX7950614.1, MCX7950616.1, MCX7950613.1